Cytosolic misc in Homo sapiens
Subsystem of S1SBMLmodel (MolecularBioinformatics/NAD-GSMM), a genome-scale metabolic model of Homo sapiens. It holds 5 reactions and 14 genes.

1. ALATA L L-Alanine + 2-Oxoglutarate --> Pyruvate + L-Glutamate, EC 2.6.1.2
   2-Oxoglutarate + L-Alanine ⇌ L-Glutamate + Pyruvate  (unknownCompartment1)
   Genes: GPT

2. NDPK1 ATP + GDP --> ADP + GTP, EC 2.7.4.6
   ATP + GDP ⇌ ADP + GTP  (unknownCompartment1)
   Genes: NME1-NME2 or NME3 or NME6 or NME7 or CMPK1 or AK1 or AK4 or AK5 or AK7 or AK8 or AK9

3. FUM Fumarate + H2O --> (S)-Malate, EC 4.2.1.2
   Fumarate + H2O ⇌ (S)-Malate  (unknownCompartment1)
   Genes: FH

4. ME2 (S)-Malate + NADP+ --> Pyruvate + CO2 + NADPH + H+, EC 1.1.1.40
   (S)-Malate + NADP → CO2 + NADPH + Pyruvate  (unknownCompartment1)
   Genes: ME1

5. ADK1 ATP + AMP --> 2 ADP, EC 2.7.4.3
   AMP + ATP ⇌ 2 ADP  (unknownCompartment1)
   Genes: AK1